# Cardiolipin Biosynthesis CL(14:0/22:6(4Z,7Z,10Z,13Z,16Z,19Z)/22:6(4Z,7Z,10Z,13Z,16Z,19Z)/20:5(5Z,8Z,11Z,14Z,17Z)) (SMP0221525)

Organism: Homo sapiens
Category: Metabolic

## Summary
Cardiolipin (CL) is an important component of the inner mitochondrial membrane where it constitutes about 20% of the total lipid composition. It is essential for the optimal function of numerous enzymes that are involved in mitochondrial energy metabolism (Wikipedia). Cardiolipin biosynthesis occurs mainly in the mitochondria, but there also exists an alternative synthesis route for CDP-diacylglycerol that takes place in the endoplasmic reticulum. This second route may supplement this pathway. All membrane-localized enzymes are coloured dark green in the image. First, dihydroxyacetone phosphate (or glycerone phosphate) from glycolysis is used by the cytosolic enzyme glycerol-3-phosphate dehydrogenase [NAD(+)] to synthesize sn-glycerol 3-phosphate. Second, the mitochondrial outer membrane enzyme glycerol-3-phosphate acyltransferase esterifies an acyl-group to the sn-1 position of sn-glycerol 3-phosphate to form 1-acyl-sn-glycerol 3-phosphate (lysophosphatidic acid or LPA). Third, the enzyme 1-acyl-sn-glycerol-3-phosphate acyltransferase converts LPA into phosphatidic acid (PA or 1,2-diacyl-sn-glycerol 3-phosphate) by esterifying an acyl-group to the sn-2 position of the glycerol backbone. PA is then transferred to the inner mitochondrial membrane to continue cardiolipin synthesis. Fourth, magnesium-dependent phosphatidate cytidylyltransferase catalyzes the conversion of PA into CDP-diacylglycerol. Fifth, CDP-diacylglycerol--glycerol-3-phosphate 3-phosphatidyltransferase synthesizes phosphatidylglycerophosphate (PGP). Sixth, phosphatidylglycerophosphatase and protein-tyrosine phosphatase dephosphorylates PGP to form phosphatidylglycerol (PG). Last, cardiolipin synthase catalyzes the synthesis of cardiolipin by transferring a phosphatidyl group from a second CDP-diacylglycerol to PG. It requires a divalent metal cation cofactor.

## Proteins
Glycerol-3-phosphate dehydrogenase [NAD(+)], cytoplasmic (GPD1, P21695); 1-Acyl-sn-glycerol-3-phosphate acyltransferase epsilon (AGPAT5, Q9NUQ2); Phosphatidate cytidylyltransferase 2 (CDS2, O95674); CDP-diacylglycerol--glycerol-3-phosphate 3-phosphatidyltransferase, mitochondrial (PGS1, Q32NB8); Phosphatidylglycerophosphatase and protein-tyrosine phosphatase 1 (PTPMT1, Q8WUK0); Cardiolipin synthase (CRLS1, Q9UJA2); Glycerol-3-phosphate acyltransferase

## Genes in the diagram
GPAM

## Metabolites
CDP-DG(14:0/18:1(9Z)); Coenzyme A; Cytidine monophosphate; Cytidine triphosphate; Dihydroxyacetone phosphate; Glycerol 3-phosphate; Hydrogen Ion; LysoPA(14:0/0:0); NAD; NADH; Oleoyl-CoA; PA(14:0/18:1(9Z)); PG(16:0/16:0); PGP(14:0/18:1(9Z)); Phosphate; Pyrophosphate; Tetradecanoyl-CoA ; Water

## Reactions among these elements
1. Dihydroxyacetone phosphate + NADH => Glycerol 3-phosphate + NAD; catalysed by Glycerol-3-phosphate dehydrogenase [NAD(+)], cytoplasmic (GPD1)
2. CDP-DG(14:0/18:1(9Z)) + Glycerol 3-phosphate => PGP(14:0/18:1(9Z)) + Cytidine monophosphate; catalysed by CDP-diacylglycerol--glycerol-3-phosphate 3-phosphatidyltransferase, mitochondrial
3. Tetradecanoyl-CoA  + Glycerol 3-phosphate => Coenzyme A + LysoPA(14:0/0:0); catalysed by Glycerol-3-phosphate acyltransferase (GPAM), glycerol-3-phosphate acyltransferase
4. LysoPA(14:0/0:0) + Oleoyl-CoA => Coenzyme A + PA(14:0/18:1(9Z)); catalysed by 1-Acyl-sn-glycerol-3-phosphate acyltransferase epsilon

## References
PMID 16678169, PMID 21173190, PMID 22409430, PMID 16460752, PMID 24549054, PMID 7772607, PMID 14702039, PMID 17974005